One subsystem of filtered-Reactions.tbl (DriesClose/Validation-PaRMMoSaHN), a genome-scale metabolic model of an organism or community that the file does not name: 19 reactions and 8 genes.

reaction | equation | compartment | EC | gene rule | PMID
acetyl-CoA:phosphate acetyltransferase | Phosphate + Acetyl-CoA <-> CoA + Acetylphosphate | cytosol | 2.3.1.8 | KDHFCO_04030 | -
ATP:acetate phosphotransferase | ATP + Acetate <-> ADP + Acetylphosphate | cytosol | 2.7.2.1 | KDHFCO_11885 or KDHFCO_11890 | -
Ethanol:NAD+ oxidoreductase | NAD + Ethanol <-> H+ + NADH + Acetaldehyde | cytosol | 1.1.1.1 | KDHFCO_12640 | -
Glycerol:NAD+ oxidoreductase | NAD + Glycerol <-> H+ + NADH + D-Glyceraldehyde | cytosol | 1.1.1.1 | KDHFCO_01455 or KDHFCO_01865 or KDHFCO_06540 or KDHFCO_10675 or KDHFCO_12640 | -
Retinol:NAD+ oxidoreductase | NAD + Retinol <-> H+ + NADH + Retinal | cytosol | 1.1.1.1 | KDHFCO_12640 | -
Propane-1,3-diol:NAD+ 1-oxidoreductase | H+ + NADH + Propanal <-> NAD + Optal | cytosol | 1.1.1.1 | KDHFCO_12640 | -
Phenylethylalcohol:NAD+ oxidoreductase | NAD + 2-phenylethanol <-> H+ + NADH + alpha-Tolualdehyde | cytosol | 1.1.1.1 | KDHFCO_12640 | -
4-Hydroxyphenylethanol:NAD+ oxidoreductase | NAD + Tyrosol <-> H+ + NADH + 4-Hydroxyphenylacetaldehyde | cytosol | 1.1.1.1 | KDHFCO_12640 | -
rxn03282 | NAD + 5beta-Cholestane-3alpha,7alpha,26-triol <-> H+ + NADH + 3alpha,7alpha-Dihydroxy-5beta-cholestan-26-al | cytosol | 1.1.1.1 | KDHFCO_12640 | -
3,4-Dihydroxyphenylethyleneglycol:NAD+ oxidoreductase | NAD + 3,4-Dihydroxyphenylethyleneglycol <-> H+ + NADH + 3,4-Dihydroxymandelaldehyde | cytosol | 1.1.1.1 | KDHFCO_12640 | -
3-Methylbutanol:NAD(P) oxidoreductase | NAD + Isoamyl alcohol <-> H+ + NADH + 3-Methylbutanal | cytosol | 1.1.1.1 | KDHFCO_12640 | -
1-hydroxymethylnaphthalene:NAD+ oxidoreductase | NAD + 1-Naphthalenemethanol <-> H+ + NADH + 1-Naphthaldehyde | cytosol | 1.1.1.1 | KDHFCO_12640 | -
(2-naphthyl)methanol:NAD+ oxidoreductase | NAD + (2-Naphthyl)methanol <-> H+ + NADH + 2-Naphthaldehyde | cytosol | 1.1.1.1 | KDHFCO_12640 | -
Trichloroethanol:NAD+ oxidoreductase | H+ + NADH + Chloral hydrate -> H2O + NAD + Trichloroethanol | cytosol | 1.1.1.1 | KDHFCO_12640 | -
alcophosphamide:NAD+ oxidoreductase | H+ + NADH + Aldophosphamide <-> NAD + Alcophosphamide | cytosol | 1.1.1.1 | KDHFCO_12640 | -
2-phenyl-1,3-propanediol monocarbamate:NAD+ oxidoreductase | NAD + 2-Phenyl-1,3-propanediol monocarbamate <-> H+ + NADH + 3-Carbamoyl-2-phenylpropionaldehyde | cytosol | 1.1.1.1 | KDHFCO_12640 | -
4-hydroxy-5-phenyltetrahydro-1,3-oxazin-2-one:NAD+ oxidoreductase | NAD + 4-Hydroxy-5-phenyltetrahydro-1,3-oxazin-2-one <-> H+ + NADH + 5-Phenyl-1,3-oxazinane-2,4-dione | cytosol | 1.1.1.1 | KDHFCO_12640 | -
trans-3-Chloro-2-propene-1-ol:NAD+ oxidoreductase | NAD + trans-3-Chloro-2-propene-1-ol <-> H+ + NADH + 3-Chloroallyl aldehyde | cytosol | 1.1.1.1 | KDHFCO_12640 | -
cis-3-Chloro-2-propene-1-ol:NAD+ oxidoreductase | NAD + cis-3-Chloro-2-propene-1-ol <-> H+ + NADH + cis-3-Chloroallyl aldehyde | cytosol | 1.1.1.1 | KDHFCO_12640 | -

Genes: KDHFCO_04030, KDHFCO_11885, KDHFCO_11890, KDHFCO_12640, KDHFCO_01455, KDHFCO_01865, KDHFCO_06540, KDHFCO_10675

Subsystem: ethanolamine utilization